A KEGG organism pathway
Organism: Brucella canis Oliveri (Prokaryotes > Bacteria > Alphaproteobacteria > Brucella)
The steps and any description are KEGG's general ones. This genome's genes are matched to them by orthology.

## Reactions
- L-Asparagine => L-Aspartate. L-Asparagine + H2O <=> L-Aspartate + Ammonia (R00485, EC 3.5.1.1). Catalysed by L-asparaginase: BCOUA_I1960, BCOUA_I1962.
- Glycine <=> L-Serine. 5,10-Methylenetetrahydrofolate + Glycine + H2O <=> Tetrahydrofolate + L-Serine (R00945, EC 2.1.2.1). Catalysed by glycine hydroxymethyltransferase: glyA (BCOUA_I0765).

This pathway is Cyanoamino acid metabolism - Brucella canis Oliveri.
KEGG pathway bol00460
Class: Metabolism > Metabolism of other amino acids
